Glycolysis / Gluconeogenesis in Enterobacter roggenkampii
Subsystem of 1812935.7 (emmamglass/ProbioticsAndWomensHealth), a genome-scale metabolic model of Enterobacter roggenkampii. It holds 36 reactions and 87 genes.
The model file names no subsystems; reactions are grouped by the subsystem or pathway that their identifiers have in BiGG, VMH, KEGG or MetaCyc, so a group may be only a fragment of its pathway.
Gene identifiers with a prefix, such as ecle:ECNIH2_04715, appear to be sequence matches in KEGG and can belong to other species.

1. Enzyme N6-(Dihydrolipoyl)Lysine:Nad+ Oxidoreductase; Dihydrolipoyl Dehydrogenase, EC 1.8.1.4
   Dihydrolipoamide-E + NAD <-> Enzyme N6-(lipoyl)lysine + NADH + H+  (cytosol)
   Genes: ecle:ECNIH2_04715

2. ATP:oxaloacetate carboxy-lyase (transphosphorylating), EC 4.1.1.49
   ATP + Oxaloacetate <-> ADP + CO2 + Phosphoenolpyruvate  (cytosol)
   Genes: ern:BFV67_20505

3. 14-3-2-protein, EC 4.2.1.11
   2-Phospho-D-glycerate <-> H2O + Phosphoenolpyruvate  (cytosol)
   Genes: pfla:Pflav_081640 or ern:BFV67_17580

4. ATP:pyruvate 2-O-phosphotransferase, EC 2.7.1.40
   ADP + Phosphoenolpyruvate + H+ <-> ATP + Pyruvate  (cytosol)
   Genes: ern:BFV67_08910 or ecln:ECNIH4_09305

5. pyruvate dehydrogenase E1 component alpha subunit, EC 1.2.4.1, 2.2.1.6, 4.1.1.1
   Pyruvate + TPP + H+ -> CO2 + 2-Hydroxyethyl-ThPP  (cytosol)
   Genes: ern:BFV67_00145 or enc:ECL_05013 or ern:BFV67_03440 or enc:ECL_00875 or rub:GBA63_11955 or ern:BFV67_21425 or ern:BFV67_03625 or ern:BFV67_05330 or ern:BFV67_00150

6. 2-(alpha-Hydroxyethyl)thiamine diphosphate:lipoamide, EC 1.2.4.1
   Lipoamide + 2-Hydroxyethyl-ThPP <-> TPP + S-Acetyldihydrolipoamide  (cytosol)
   Genes: ern:BFV67_03625

7. DIHYDLIPACETRANS-RXN, EC 2.3.1.12
   Acetyl-CoA + Dihydrolipoamide <-> S-Acetyldihydrolipoamide + CoA  (cytosol)
   Genes: ern:BFV67_03630

8. pyruvate synthase, EC 1.2.7.-, 1.2.7.1
   CoA + Pyruvate + 2 Oxidizedferredoxin <-> CO2 + Acetyl-CoA + H+ + 2 Reducedferredoxin  (cytosol)
   Genes: ern:BFV67_11560

9. Acetate--Coa Ligase (Adp-Forming), EC 6.2.1.13
   ATP + CoA + Acetate <-> ADP + Phosphate + Acetyl-CoA  (cytosol)
   Genes: tag:Tagg_0726

10. Gtp:Oxaloacetate Carboxy-Lyase (Adding Gtp;Phosphoenolpyruvate-Forming), EC 4.1.1.32
   Oxaloacetate + GTP <-> CO2 + GDP + Phosphoenolpyruvate  (cytosol)
   Genes: tbz:BK011_03200

11. ALCOHOL-DEHYDROG-RXN, EC 1.1.1.1, 1.1.1.71
   Ethanol + NAD <-> Acetaldehyde + NADH + H+  (cytosol)
   Genes: gfe:Gferi_05060 or reh:H16_B0517 or ern:BFV67_11150 or hya:HY04AAS1_1631 or trb:HB776_05105 or ern:BFV67_12530 or acac:EYQ97_13520 or reh:H16_B1699 or ern:BFV67_10290

12. Aldehyde Dehydrogenase, Putative (Aldh), EC 1.2.1.3, 1.2.1.5
   H2O + NAD + Acetaldehyde <-> NADH + Acetate + 2 H+  (cytosol)
   Genes: sld:T261_0279 or ern:BFV67_02710

13. Acetyl-Coa Synthetase, EC 6.2.1.1
   ATP + CoA + Acetate -> PPi + AMP + Acetyl-CoA + H+  (cytosol)
   Genes: hyb:Q5W_03760 or lok:Loa_02491 or ern:BFV67_01610

14. Aldehyde Dehydrogenase, Putative / Antiquitin, Putative, EC 1.2.1.3, 1.2.1.4, 1.2.1.5
   H2O + NADP + Acetaldehyde <-> NADPH + Acetate + 2 H+  (cytosol)
   Genes: ern:BFV67_00675

15. Phosphoglucomutase, EC 5.4.2.2, 5.4.2.5
   Glucose-1-phosphate <-> D-glucose-6-phosphate  (cytosol)
   Genes: ern:BFV67_05935 or salx:SALLE_v1c03860

16. Glucose-6-Phosphate Isomerase, EC 5.1.3.15, 5.3.1.9
   D-glucose-6-phosphate <-> beta-D-Glucose 6-phosphate  (cytosol)
   Genes: vei:Veis_4222 or ern:BFV67_01210 or stek:AXG53_18125 or ern:BFV67_08445

17. Glucose-6-Phosphate Isomerase, EC 5.3.1.9
   beta-D-Glucose 6-phosphate <-> D-fructose-6-phosphate  (cytosol)
   Genes: vei:Veis_4222 or ern:BFV67_01210

18. Glucokinase, EC 2.7.1.1, 2.7.1.2
   beta-D-Glucose + ATP <-> ADP + H+ + beta-D-Glucose 6-phosphate  (cytosol)
   Genes: hhl:Halha_2127 or rgu:A4W93_04245 or aon:DEH84_11885 or pve:UC34_05890 or byi:BYI23_A007240 or ern:BFV67_15805 or myl:C3E77_01360 or rdp:RD2015_3675 or pmar:B0X71_13555 or pbh:AAW51_3022 or bgl:bglu_1g08040

19. Salicin 6-phosphate glucohydrolase, EC 3.2.1.86
   Salicin-6P + H2O <-> Saligenin + beta-D-Glucose 6-phosphate  (cytosol)
   Genes: ern:BFV67_17310 or ern:BFV67_14555 or ern:BFV67_08625 or ern:BFV67_18050 or ern:BFV67_00220 or ern:BFV67_16130 or ern:BFV67_06545 or sof:NCTC11214_02786

20. Arbutin 6-phosphate glucohydrolase, EC 3.2.1.86
   Arbutin-6P + H2O <-> Quinol + beta-D-Glucose 6-phosphate  (cytosol)
   Genes: ern:BFV67_17310 or ern:BFV67_14555 or ern:BFV67_08625 or ern:BFV67_18050 or ern:BFV67_00220 or ern:BFV67_16130 or ern:BFV67_06545 or sof:NCTC11214_02786

21. Alpha-D-Glucose-1-Phosphate Phosphohydrolase, EC 3.1.3.10
   H2O + Glucose-1-phosphate -> Phosphate + ALPHA-D-GLUCOSE  (cytosol)
   Genes: ern:BFV67_21830 or ern:BFV67_07700

22. ATP:alpha-D-glucose 6-phosphotransferase, EC 2.7.1.1, 2.7.1.2
   ALPHA-D-GLUCOSE + ATP <-> ADP + H+ + 6-O-phosphonato-alpha-D-glucopyranose  (cytosol)
   Genes: hhl:Halha_2127 or rgu:A4W93_04245 or aon:DEH84_11885 or pve:UC34_05890 or byi:BYI23_A007240 or ern:BFV67_15805 or myl:C3E77_01360 or rdp:RD2015_3675 or pmar:B0X71_13555 or pbh:AAW51_3022 or bgl:bglu_1g08040

23. RXN-6182, EC 5.3.1.9
   6-O-phosphonato-alpha-D-glucopyranose <-> 6-O-phosphonato-beta-D-fructofuranose  (cytosol)
   Genes: vei:Veis_4222 or ern:BFV67_01210

24. 6-phosphofructokinase, EC 2.7.1.11
   ATP + 6-O-phosphonato-beta-D-fructofuranose <-> ADP + H+ + 1,6-di-O-phosphonato-beta-D-fructofuranose  (cytosol)
   Genes: ern:BFV67_08675 or ern:BFV67_21710

25. 1,6-Diphosphofructose aldolase, EC 4.1.2.13
   1,6-di-O-phosphonato-beta-D-fructofuranose <-> Glycerone-phosphate + Glyceraldehyde3-phosphate  (cytosol)
   Genes: enc:ECL_03410 or enl:A3UG_18735 or ern:BFV67_01675 or dov:DSCO28_33870

26. Triosephosphate Isomerase, EC 5.3.1.1
   Glyceraldehyde3-phosphate <-> Glycerone-phosphate  (cytosol)
   Genes: enc:ECL_05057

27. 3-phosphoglyceraldehyde dehydrogenase, EC 1.2.1.12, 1.2.1.59
   NAD + Phosphate + Glyceraldehyde3-phosphate <-> 1,3-Bisphospho-D-glycerate + NADH + H+  (cytosol)
   Genes: ern:BFV67_10195 or ern:BFV67_12935 or ecle:ECNIH2_09520

28. 3-PGK, EC 2.7.2.3
   ATP + 3-Phosphoglycerate <-> ADP + 1,3-Bisphospho-D-glycerate  (cytosol)
   Genes: ern:BFV67_18145 or dsd:GD606_04755

29. D-fructose 1,6-diphosphatase, EC 3.1.3.11
   H2O + 1,6-di-O-phosphonato-beta-D-fructofuranose <-> Phosphate + 6-O-phosphonato-beta-D-fructofuranose  (cytosol)
   Genes: ern:BFV67_02320 or ern:BFV67_21670

30. Protein-N(pai)-phosphohistidine:sugar N(pai)-phosphotransferase, EC 2.7.1.69
   Protein N-pros-phosphohistidine + ALPHA-D-GLUCOSE <-> Protein histidine + 6-O-phosphonato-alpha-D-glucopyranose  (cytosol)
   Genes: ern:BFV67_09230 or ern:BFV67_17565 or ern:BFV67_16385 or ern:BFV67_08170 or enc:ECL_03747 or ern:BFV67_05095

31. Protein-N(pai)-phosphohistidine:sugar N(pai)-phosphotransferase, EC 2.7.1.69
   Salicin + Protein N-pros-phosphohistidine <-> Salicin-6P + Protein histidine  (cytosol)
   Genes: enc:ECL_03747 or ern:BFV67_17305

32. Protein-N(pai)-phosphohistidine:sugar N(pai)-phosphotransferase, EC 2.7.1.69
   Ursin + Protein N-pros-phosphohistidine <-> Arbutin-6P + Protein histidine  (cytosol)
   Genes: enc:ECL_03747 or ern:BFV67_17305

33. 2-Phospho-D-glycerate 2,3-phosphomutase, EC 5.4.2.1, 5.4.2.11, 5.4.2.12
   3-Phosphoglycerate <-> 2-Phospho-D-glycerate  (cytosol)
   Genes: ern:BFV67_00575 or enc:ECL_02982 or enl:A3UG_03310

34. Itp:Oxaloacetate Carboxy-Lyase (Adding Itp; Phosphoenolpyruvate-Forming), EC 4.1.1.32
   Oxaloacetate + ITP -> IDP + CO2 + Phosphoenolpyruvate  (cytosol)
   Genes: tbz:BK011_03200

35. Ethanol:Cytochrome C Oxidoreductase, EC 1.1.2.8
   Pyrroloquinoline-quinone + Ethanol -> Acetaldehyde + PQQH2  (cytosol)
   Genes: msq:BKP64_09340

36. Aldose 1-epimerase, EC 5.1.3.3
   D-Glucose <-> beta-D-Glucose  (cytosol)
   Genes: ern:BFV67_06185

Genes: vei:Veis_4222, ern:BFV67_01210, stek:AXG53_18125, ern:BFV67_08445, hhl:Halha_2127, rgu:A4W93_04245, aon:DEH84_11885, pve:UC34_05890, byi:BYI23_A007240, ern:BFV67_15805, myl:C3E77_01360, rdp:RD2015_3675, pmar:B0X71_13555, pbh:AAW51_3022, bgl:bglu_1g08040, ecle:ECNIH2_04715, pfla:Pflav_081640, ern:BFV67_17580, ern:BFV67_00145, enc:ECL_05013, ern:BFV67_03440, enc:ECL_00875, rub:GBA63_11955, ern:BFV67_21425, ern:BFV67_03625, ern:BFV67_05330, ern:BFV67_00150, ern:BFV67_20505, ern:BFV67_08910, ecln:ECNIH4_09305, gfe:Gferi_05060, reh:H16_B0517, ern:BFV67_11150, hya:HY04AAS1_1631, trb:HB776_05105, ern:BFV67_12530, acac:EYQ97_13520, reh:H16_B1699, ern:BFV67_10290, ern:BFV67_17310, ern:BFV67_14555, ern:BFV67_08625, ern:BFV67_18050, ern:BFV67_00220, ern:BFV67_16130, ern:BFV67_06545, sof:NCTC11214_02786, ern:BFV67_05935, salx:SALLE_v1c03860, enc:ECL_03410, enl:A3UG_18735, ern:BFV67_01675, dov:DSCO28_33870, ern:BFV67_10195, ern:BFV67_12935, ecle:ECNIH2_09520, ern:BFV67_03630, ern:BFV67_21830, ern:BFV67_07700, hyb:Q5W_03760, lok:Loa_02491, ern:BFV67_01610, ern:BFV67_00575, enc:ECL_02982, enl:A3UG_03310, tbz:BK011_03200, ern:BFV67_08675, ern:BFV67_21710, sld:T261_0279, ern:BFV67_02710, ern:BFV67_09230, ern:BFV67_17565, ern:BFV67_16385, ern:BFV67_08170, enc:ECL_03747, ern:BFV67_05095, tag:Tagg_0726, msq:BKP64_09340, ern:BFV67_02320, ern:BFV67_21670, ern:BFV67_06185, enc:ECL_05057, ern:BFV67_18145, dsd:GD606_04755, ern:BFV67_11560, ern:BFV67_17305, ern:BFV67_00675